nonGapfilledEcoliModel (Tjmoutinho/CANYUNs): Transport, Inner Membrane (part 1 of 4)
Organism: an organism or community that the file does not name
325 reactions and 309 genes.
The model file names no subsystems; reactions are grouped by the subsystem or pathway that their identifiers have in BiGG, VMH, KEGG or MetaCyc, so a group may be only a fragment of its pathway.

reaction | equation | compartment | EC | gene rule | PMID
1,2 diacylglycerol transport via flipping (periplasm to cytoplasm, n-C16:1) | 1,2-Diacyl-sn-glycerol (dihexadec-9-enoyl, n-C16:1) [periplasm] -> 1,2-Diacyl-sn-glycerol (dihexadec-9-enoyl, n-C16:1) [cytosol] | several | - | - | -
1,2 diacylglycerol transport via flipping (periplasm to cytoplasm, n-C18:1) | 1,2-Diacyl-sn-glycerol (dioctadec-11-enoyl, n-C18:1) [periplasm] -> 1,2-Diacyl-sn-glycerol (dioctadec-11-enoyl, n-C18:1) [cytosol] | several | - | - | -
(R)-Propane-1,2-diol facilitated transport (periplasm) | (R)-Propane-1,2-diol [periplasm] <-> (R)-Propane-1,2-diol [cytosol] | several | - | - | -
1,4-alpha-D-glucan transport via ABC system (periplasm) | 1,4-alpha-D-glucan [periplasm] + ATP [cytosol] + H2O [cytosol] -> 1,4-alpha-D-glucan [cytosol] + ADP [cytosol] + H+ [cytosol] + Phosphate [cytosol] | several | - | (fig_511145_12_peg_1829_b1756_VBIEscCol129921_1829_ and fig_511145_12_peg_4147_b4032_VBIEscCol129921_4147_) or (fig_511145_12_peg_4149_b4034_VBIEscCol129921_4149_ and fig_511145_12_peg_4150_b4035_VBIEscCol129921_4150_) or (fig_511145_12_peg_4147_b4032_VBIEscCol129921_4147_ and fig_511145_12_peg_4148_b4033_VBIEscCol129921_4148_ and fig_511145_12_peg_4149_b4034_VBIEscCol129921_4149_ and fig_511145_12_peg_4150_b4035_VBIEscCol129921_4150_) | -
2,3-diaminopropionate transport in via proton symport | 2,3-diaminopropionate [periplasm] + H+ [periplasm] -> 2,3-diaminopropionate [cytosol] + H+ [cytosol] | several | - | - | -
2-Acyl-sn-glycero-3-phosphatidate (n-C12:0) transporter via facilitated diffusion (periplasm) | 2-dodecanoyl-sn-glycerol 3-phosphate [periplasm] -> 2-dodecanoyl-sn-glycerol 3-phosphate [cytosol] | several | - | fig_511145_12_peg_2933_b2835_VBIEscCol129921_2933_ | -
2-Acyl-sn-glycero-3-phosphatidate (n-C14:0) transporter via facilitated diffusion (periplasm) | 2-tetradecanoyl-sn-glycerol 3-phosphate [periplasm] -> 2-tetradecanoyl-sn-glycerol 3-phosphate [cytosol] | several | - | fig_511145_12_peg_2933_b2835_VBIEscCol129921_2933_ | -
2-Acyl-sn-glycero-3-phosphatidate (n-C14:1) transporter via facilitated diffusion (periplasm) | 2-tetradec-7-enoyl-sn-glycerol 3-phosphate [periplasm] -> 2-tetradec-7-enoyl-sn-glycerol 3-phosphate [cytosol] | several | - | fig_511145_12_peg_2933_b2835_VBIEscCol129921_2933_ | -
2-Acyl-sn-glycero-3-phosphatidate (n-C16:0) transporter via facilitated diffusion (periplasm) | 2-hexadecanoyl-sn-glycerol 3-phosphate [periplasm] -> 2-hexadecanoyl-sn-glycerol 3-phosphate [cytosol] | several | - | fig_511145_12_peg_2933_b2835_VBIEscCol129921_2933_ | -
2-Acyl-sn-glycero-3-phosphatidate (n-C16:1) transporter via facilitated diffusion (periplasm) | 2-hexadec-9-enoyl-sn-glycerol 3-phosphate [periplasm] -> 2-hexadec-9-enoyl-sn-glycerol 3-phosphate [cytosol] | several | - | fig_511145_12_peg_2933_b2835_VBIEscCol129921_2933_ | -
2-Acyl-sn-glycero-3-phosphatidate (n-C18:0) transporter via facilitated diffusion (periplasm) | 2-octadecanoyl-sn-glycerol 3-phosphate [periplasm] -> 2-octadecanoyl-sn-glycerol 3-phosphate [cytosol] | several | - | fig_511145_12_peg_2933_b2835_VBIEscCol129921_2933_ | -
2-Acyl-sn-glycero-3-phosphatidate (n-C18:1) transporter via facilitated diffusion (periplasm) | 2-octadec-11-enoyl-sn-glycerol 3-phosphate [periplasm] -> 2-octadec-11-enoyl-sn-glycerol 3-phosphate [cytosol] | several | - | fig_511145_12_peg_2933_b2835_VBIEscCol129921_2933_ | -
2-Acyl-sn-glycero-3-phosphoethanolamine (n-C12:0) transporter via facilitated diffusion (periplasm) | 2-Acyl-sn-glycero-3-phosphoethanolamine (n-C12:0) [periplasm] -> 2-Acyl-sn-glycero-3-phosphoethanolamine (n-C12:0) [cytosol] | several | - | fig_511145_12_peg_2933_b2835_VBIEscCol129921_2933_ | -
2-Acyl-sn-glycero-3-phosphoethanolamine (n-C14:0) transporter via facilitated diffusion (periplasm) | 2-Acyl-sn-glycero-3-phosphoethanolamine (n-C14:0) [periplasm] -> 2-Acyl-sn-glycero-3-phosphoethanolamine (n-C14:0) [cytosol] | several | - | fig_511145_12_peg_2933_b2835_VBIEscCol129921_2933_ | -
2-Acyl-sn-glycero-3-phosphoethanolamine (n-C14:1) transporter via facilitated diffusion (periplasm) | 2-Acyl-sn-glycero-3-phosphoethanolamine (n-C14:1) [periplasm] -> 2-Acyl-sn-glycero-3-phosphoethanolamine (n-C14:1) [cytosol] | several | - | fig_511145_12_peg_2933_b2835_VBIEscCol129921_2933_ | -
2-Acyl-sn-glycero-3-phosphoethanolamine (n-C16:0) transporter via facilitated diffusion (periplasm) | 2-Acyl-sn-glycero-3-phosphoethanolamine (n-C16:0) [periplasm] -> 2-Acyl-sn-glycero-3-phosphoethanolamine (n-C16:0) [cytosol] | several | - | fig_511145_12_peg_2933_b2835_VBIEscCol129921_2933_ | -
2-Acyl-sn-glycero-3-phosphoethanolamine (n-C16:1) transporter via facilitated diffusion (periplasm) | 2-Acyl-sn-glycero-3-phosphoethanolamine (n-C16:1) [periplasm] -> 2-Acyl-sn-glycero-3-phosphoethanolamine (n-C16:1) [cytosol] | several | - | fig_511145_12_peg_2933_b2835_VBIEscCol129921_2933_ | -
2-Acyl-sn-glycero-3-phosphoethanolamine (n-C18:0) transporter via facilitated diffusion (periplasm) | 2-Acyl-sn-glycero-3-phosphoethanolamine (n-C18:0) [periplasm] -> 2-Acyl-sn-glycero-3-phosphoethanolamine (n-C18:0) [cytosol] | several | - | fig_511145_12_peg_2933_b2835_VBIEscCol129921_2933_ | -
2-Acyl-sn-glycero-3-phosphoethanolamine (n-C18:1) transporter via facilitated diffusion (periplasm) | 2-Acyl-sn-glycero-3-phosphoethanolamine (n-C18:1) [periplasm] -> 2-Acyl-sn-glycero-3-phosphoethanolamine (n-C18:1) [cytosol] | several | - | fig_511145_12_peg_2933_b2835_VBIEscCol129921_2933_ | -
2-Acyl-sn-glycero-3-phosphoglycerol (n-C12:0) transporter via facilitated diffusion (periplasm) | 2-Acyl-sn-glycero-3-phosphoglycerol (n-C12:0) [periplasm] -> 2-Acyl-sn-glycero-3-phosphoglycerol (n-C12:0) [cytosol] | several | - | fig_511145_12_peg_2933_b2835_VBIEscCol129921_2933_ | -
2-Acyl-sn-glycero-3-phosphoglycerol (n-C14:0) transporter via facilitated diffusion (periplasm) | 2-Acyl-sn-glycero-3-phosphoglycerol (n-C14:0) [periplasm] -> 2-Acyl-sn-glycero-3-phosphoglycerol (n-C14:0) [cytosol] | several | - | fig_511145_12_peg_2933_b2835_VBIEscCol129921_2933_ | -
2-Acyl-sn-glycero-3-phosphoglycerol (n-C14:1) transporter via facilitated diffusion (periplasm) | 2-Acyl-sn-glycero-3-phosphoglycerol (n-C14:1) [periplasm] -> 2-Acyl-sn-glycero-3-phosphoglycerol (n-C14:1) [cytosol] | several | - | fig_511145_12_peg_2933_b2835_VBIEscCol129921_2933_ | -
2-Acyl-sn-glycero-3-phosphoglycerol (n-C16:0) transporter via facilitated diffusion (periplasm) | 2-Acyl-sn-glycero-3-phosphoglycerol (n-C16:0) [periplasm] -> 2-Acyl-sn-glycero-3-phosphoglycerol (n-C16:0) [cytosol] | several | - | fig_511145_12_peg_2933_b2835_VBIEscCol129921_2933_ | -
2-Acyl-sn-glycero-3-phosphoglycerol (n-C16:1) transporter via facilitated diffusion (periplasm) | 2-Acyl-sn-glycero-3-phosphoglycerol (n-C16:1) [periplasm] -> 2-Acyl-sn-glycero-3-phosphoglycerol (n-C16:1) [cytosol] | several | - | fig_511145_12_peg_2933_b2835_VBIEscCol129921_2933_ | -
2-Acyl-sn-glycero-3-phosphoglycerol (n-C18:0) transporter via facilitated diffusion (periplasm) | 2-Acyl-sn-glycero-3-phosphoglycerol (n-C18:0) [periplasm] -> 2-Acyl-sn-glycero-3-phosphoglycerol (n-C18:0) [cytosol] | several | - | fig_511145_12_peg_2933_b2835_VBIEscCol129921_2933_ | -
2-Acyl-sn-glycero-3-phosphoglycerol (n-C18:1) transporter via facilitated diffusion (periplasm) | 2-Acyl-sn-glycero-3-phosphoglycerol (n-C18:1) [periplasm] -> 2-Acyl-sn-glycero-3-phosphoglycerol (n-C18:1) [cytosol] | several | - | fig_511145_12_peg_2933_b2835_VBIEscCol129921_2933_ | -
2DHGLCNkt tpp | 2-Dehydro-D-gluconate [periplasm] + H+ [periplasm] -> 2-Dehydro-D-gluconate [cytosol] + H+ [cytosol] | several | - | - | -
D Glycerate 2 phosphate phosphate antiporter periplasm | D-Glycerate 2-phosphate [periplasm] + Phosphate [cytosol] -> D-Glycerate 2-phosphate [cytosol] + Phosphate [periplasm] | several | - | - | -
3,4DHBZ1t LPAREN pp RPAREN | 3,4-Dihydroxybenzoate [periplasm] + H+ [periplasm] <-> 3,4-Dihydroxybenzoate [cytosol] + H+ [cytosol] | several | - | fig_511145_12_peg_1848_b1775_VBIEscCol129921_1848_ | -
3-hydroxypropionate transport via proton symport (periplasm) | 3-Hydroxypropanoate [cytosol] + H+ [cytosol] -> 3-Hydroxypropanoate [periplasm] + H+ [periplasm] | several | - | - | -
3 Phospho D glycerate phosphate antiporter periplasm | 3-Phospho-D-glycerate [periplasm] + Phosphate [cytosol] -> 3-Phospho-D-glycerate [cytosol] + Phosphate [periplasm] | several | - | - | -
4 hydroxyphenylacetate transport in via proton symport periplasm | 4-Hydroxyphenylacetate [periplasm] + H+ [periplasm] -> 4-Hydroxyphenylacetate [cytosol] + H+ [cytosol] | several | - | fig_511145_12_peg_2178_b2101_VBIEscCol129921_2178_ or fig_511145_12_peg_2337_b2246_VBIEscCol129921_2337_ | -
4-hydroxy-L-threonine transport | 4-Hydroxy-L-threonine [periplasm] + H+ [periplasm] <-> 4-Hydroxy-L-threonine [cytosol] + H+ [cytosol] | several | - | fig_511145_12_peg_3210_b3116_VBIEscCol129921_3210_ | -
5-Dehydro-D-gluconate transport via proton symport, reversible (periplasm) | 5-Dehydro-D-gluconate [periplasm] + H+ [periplasm] <-> 5-Dehydro-D-gluconate [cytosol] + H+ [cytosol] | several | - | fig_511145_12_peg_4396_b4265_VBIEscCol129921_4396_ | -
5-Methylthio-D-ribose transport via proton symport (periplasm) | 5-Methylthio-D-ribose [cytosol] + H+ [cytosol] -> 5-Methylthio-D-ribose [periplasm] + H+ [periplasm] | several | - | - | -
Acetoacetate transport via proton symport  (periplasm) | Acetoacetate [periplasm] + H+ [periplasm] <-> Acetoacetate [cytosol] + H+ [cytosol] | several | - | fig_511145_12_peg_2312_b2223_VBIEscCol129921_2312_ | -
Acetaldehyde reversible transport (periplasm) | Acetaldehyde [periplasm] <-> Acetaldehyde [cytosol] | several | - | none (spontaneous) | -
N-Acetyl-D-glucosamine transport via PEP:Pyr PTS  (periplasm) | N-Acetyl-D-glucosamine [periplasm] + Phosphoenolpyruvate [cytosol] -> N-Acetyl-D-glucosamine 6-phosphate [cytosol] + Pyruvate [cytosol] | several | - | fig_511145_12_peg_2509_b2415_VBIEscCol129921_2509_ or (fig_511145_12_peg_2509_b2415_VBIEscCol129921_2509_ and fig_511145_12_peg_2510_b2416_VBIEscCol129921_2510_) or (fig_511145_12_peg_2509_b2415_VBIEscCol129921_2509_ and fig_511145_12_peg_2511_b2417_VBIEscCol129921_2511_) or (fig_511145_12_peg_2509_b2415_VBIEscCol129921_2509_ and fig_511145_12_peg_2510_b2416_VBIEscCol129921_2510_ and fig_511145_12_peg_705_b0679_VBIEscCol129921_0705_) or (fig_511145_12_peg_1144_b1101_VBIEscCol129921_1144_ and fig_511145_12_peg_2509_b2415_VBIEscCol129921_2509_ and fig_511145_12_peg_2510_b2416_VBIEscCol129921_2510_ and fig_511145_12_peg_2511_b2417_VBIEscCol129921_2511_) | -
N-acetyl-D-mannosamine transport via PTS  (periplasm) | N-Acetyl-D-mannosamine [periplasm] + Phosphoenolpyruvate [cytosol] -> N-Acetyl-D-mannosamine 6-phosphate [cytosol] + Pyruvate [cytosol] | several | - | fig_511145_12_peg_2509_b2415_VBIEscCol129921_2509_ or (fig_511145_12_peg_1895_b1818_VBIEscCol129921_1895_ and fig_511145_12_peg_1896_b1819_VBIEscCol129921_1896_ and fig_511145_12_peg_2509_b2415_VBIEscCol129921_2509_ and fig_511145_12_peg_2510_b2416_VBIEscCol129921_2510_) or (fig_511145_12_peg_1894_b1817_VBIEscCol129921_1894_ and fig_511145_12_peg_1895_b1818_VBIEscCol129921_1895_ and fig_511145_12_peg_1896_b1819_VBIEscCol129921_1896_ and fig_511145_12_peg_2509_b2415_VBIEscCol129921_2509_ and fig_511145_12_peg_2510_b2416_VBIEscCol129921_2510_) | -
N-acetylmuramate transport via PEP:Pyr PTS (periplasm) | N-Acetylmuramate [periplasm] + Phosphoenolpyruvate [cytosol] -> N-acetylmuramate 6-phosphate [cytosol] + Pyruvate [cytosol] | several | - | (fig_511145_12_peg_2509_b2415_VBIEscCol129921_2509_ and fig_511145_12_peg_2510_b2416_VBIEscCol129921_2510_ and fig_511145_12_peg_2511_b2417_VBIEscCol129921_2511_) or (fig_511145_12_peg_2509_b2415_VBIEscCol129921_2509_ and fig_511145_12_peg_2510_b2416_VBIEscCol129921_2510_ and fig_511145_12_peg_2511_b2417_VBIEscCol129921_2511_ and fig_511145_12_peg_2524_b2429_VBIEscCol129921_2524_) | -
N-acetylneuraminate proton symport (periplasm) | N-Acetylneuraminate [periplasm] + H+ [periplasm] -> N-Acetylneuraminate [cytosol] + H+ [cytosol] | several | - | fig_511145_12_peg_3320_b3224_VBIEscCol129921_3320_ or fig_511145_12_peg_4409_b4279_VBIEscCol129921_4409_ | -
Cisaconitate transport periplasm | Cis-Aconitate [periplasm] -> Cis-Aconitate [cytosol] | several | - | - | -
O-Acetyl-L-serine export via facilitated transport | O-Acetyl-L-serine [cytosol] -> O-Acetyl-L-serine [periplasm] | several | - | fig_511145_12_peg_1602_b1533_VBIEscCol129921_1602_ or fig_511145_12_peg_2038_b1959_VBIEscCol129921_2038_ or fig_511145_12_peg_2681_b2578_VBIEscCol129921_2681_ | -
Na+/Acetate symport (periplasm) | Acetate [periplasm] + Sodium [periplasm] <-> Acetate [cytosol] + Sodium [cytosol] | several | - | fig_511145_12_peg_4190_b4067_VBIEscCol129921_4190_ | -
Adenine transport via proton symport (reversible) (periplasm) | Adenine [periplasm] + H+ [periplasm] <-> Adenine [cytosol] + H+ [cytosol] | several | - | fig_511145_12_peg_3774_b3654_VBIEscCol129921_3774_ or fig_511145_12_peg_3786_b3664_VBIEscCol129921_3786_ or fig_511145_12_peg_3837_b3714_VBIEscCol129921_3837_ | -
Adenosine transport in via proton symport (periplasm) | Adenosine [periplasm] + H+ [periplasm] <-> Adenosine [cytosol] + H+ [cytosol] | several | - | fig_511145_12_peg_2490_b2393_VBIEscCol129921_2490_ or fig_511145_12_peg_2499_b2406_VBIEscCol129921_2499_ or fig_511145_12_peg_3060_b2964_VBIEscCol129921_3060_ | -
2-oxoglutarate reversible transport via symport (periplasm) | 2-Oxoglutarate [periplasm] + H+ [periplasm] <-> 2-Oxoglutarate [cytosol] + H+ [cytosol] | several | - | fig_511145_12_peg_2690_b2587_VBIEscCol129921_2690_ | -
L-alanine transport via ABC system (periplasm) | L-Alanine [periplasm] + ATP [cytosol] + H2O [cytosol] -> ADP [cytosol] + L-Alanine [cytosol] + H+ [cytosol] + Phosphate [cytosol] | several | - | (fig_511145_12_peg_3552_b3454_VBIEscCol129921_3552_ and fig_511145_12_peg_3553_b3455_VBIEscCol129921_3553_ and fig_511145_12_peg_3554_b3456_VBIEscCol129921_3554_ and fig_511145_12_peg_3559_b3460_VBIEscCol129921_3559_) or (fig_511145_12_peg_3552_b3454_VBIEscCol129921_3552_ and fig_511145_12_peg_3553_b3455_VBIEscCol129921_3553_ and fig_511145_12_peg_3554_b3456_VBIEscCol129921_3554_ and fig_511145_12_peg_3555_b3457_VBIEscCol129921_3555_ and fig_511145_12_peg_3559_b3460_VBIEscCol129921_3559_) | -
D-alanyl-D-alanine (DalaDala) transport via ABC system (periplasm) | D-Alanyl-D-alanine [periplasm] + ATP [cytosol] + H2O [cytosol] -> ADP [cytosol] + D-Alanyl-D-alanine [cytosol] + H+ [cytosol] + Phosphate [cytosol] | several | - | (fig_511145_12_peg_1345_b1290_VBIEscCol129921_1345_ and fig_511145_12_peg_1349_b1294_VBIEscCol129921_1349_ and fig_511145_12_peg_4225_b4097_VBIEscCol129921_4225_) or (fig_511145_12_peg_1550_b1483_VBIEscCol129921_1550_ and fig_511145_12_peg_1551_b1484_VBIEscCol129921_1551_ and fig_511145_12_peg_1552_b1485_VBIEscCol129921_1552_ and fig_511145_12_peg_1553_b1486_VBIEscCol129921_1553_) or (fig_511145_12_peg_1550_b1483_VBIEscCol129921_1550_ and fig_511145_12_peg_1551_b1484_VBIEscCol129921_1551_ and fig_511145_12_peg_1552_b1485_VBIEscCol129921_1552_ and fig_511145_12_peg_1554_b1487_VBIEscCol129921_1554_) or (fig_511145_12_peg_1551_b1484_VBIEscCol129921_1551_ and fig_511145_12_peg_1552_b1485_VBIEscCol129921_1552_ and fig_511145_12_peg_1553_b1486_VBIEscCol129921_1553_ and fig_511145_12_peg_1554_b1487_VBIEscCol129921_1554_) or (fig_511145_12_peg_1550_b1483_VBIEscCol129921_1550_ and fig_511145_12_peg_1551_b1484_VBIEscCol129921_1551_ and fig_511145_12_peg_1552_b1485_VBIEscCol129921_1552_ and fig_511145_12_peg_1553_b1486_VBIEscCol129921_1553_ and fig_511145_12_peg_1554_b1487_VBIEscCol129921_1554_) or (fig_511145_12_peg_3652_b3540_VBIEscCol129921_3652_ and fig_511145_12_peg_3653_b3541_VBIEscCol129921_3653_ and fig_511145_12_peg_3654_b3542_VBIEscCol129921_3654_ and fig_511145_12_peg_3655_b3543_VBIEscCol129921_3655_ and fig_511145_12_peg_3657_b3544_VBIEscCol129921_3657_) | -
L-alanine transport in via proton symport (periplasm) | L-Alanine [periplasm] + H+ [periplasm] -> L-Alanine [cytosol] + H+ [cytosol] | several | - | fig_511145_12_peg_3913_b3795_VBIEscCol129921_3913_ or fig_511145_12_peg_4340_b4208_VBIEscCol129921_4340_ | -
L-alanine transport in via sodium symport (periplasm) | L-Alanine [periplasm] + Sodium [periplasm] -> L-Alanine [cytosol] + Sodium [cytosol] | several | - | fig_511145_12_peg_6_b0007_VBIEscCol129921_0006_ | -
D-allose transport via ABC system (periplasm) | D-Allose [periplasm] + ATP [cytosol] + H2O [cytosol] -> ADP [cytosol] + D-Allose [cytosol] + H+ [cytosol] + Phosphate [cytosol] | several | - | (fig_511145_12_peg_4212_b4086_VBIEscCol129921_4212_ and fig_511145_12_peg_4215_b4088_VBIEscCol129921_4215_) or (fig_511145_12_peg_4213_b4087_VBIEscCol129921_4213_ and fig_511145_12_peg_4215_b4088_VBIEscCol129921_4215_) or (fig_511145_12_peg_4212_b4086_VBIEscCol129921_4212_ and fig_511145_12_peg_4213_b4087_VBIEscCol129921_4213_ and fig_511145_12_peg_4215_b4088_VBIEscCol129921_4215_) | -
Allantoin transport in via proton symport (periplasm) | Allantoin [periplasm] + H+ [periplasm] <-> Allantoin [cytosol] + H+ [cytosol] | several | - | fig_511145_12_peg_531_b0511_VBIEscCol129921_0531_ | -
Arbutin transport via PEP:Pyr PTS (periplasm) | Arbutin [periplasm] + Phosphoenolpyruvate [cytosol] -> Arbutin 6-phosphate [cytosol] + Pyruvate [cytosol] | several | - | (fig_511145_12_peg_2509_b2415_VBIEscCol129921_2509_ and fig_511145_12_peg_2510_b2416_VBIEscCol129921_2510_) or (fig_511145_12_peg_2509_b2415_VBIEscCol129921_2509_ and fig_511145_12_peg_2510_b2416_VBIEscCol129921_2510_ and fig_511145_12_peg_2807_b2715_VBIEscCol129921_2807_) or (fig_511145_12_peg_2509_b2415_VBIEscCol129921_2509_ and fig_511145_12_peg_2510_b2416_VBIEscCol129921_2510_ and fig_511145_12_peg_2808_b2716_VBIEscCol129921_2808_) or (fig_511145_12_peg_2509_b2415_VBIEscCol129921_2509_ and fig_511145_12_peg_2510_b2416_VBIEscCol129921_2510_ and fig_511145_12_peg_3845_b3722_VBIEscCol129921_3845_) | -
L-ascorbate transport via PEP:Pyr PTS (periplasm) | L-Ascorbate [periplasm] + Phosphoenolpyruvate [cytosol] -> L-ascorbate-6-phosphate [cytosol] + Pyruvate [cytosol] | several | - | (fig_511145_12_peg_2509_b2415_VBIEscCol129921_2509_ and fig_511145_12_peg_2510_b2416_VBIEscCol129921_2510_ and fig_511145_12_peg_4325_b4193_VBIEscCol129921_4325_ and fig_511145_12_peg_4326_b4194_VBIEscCol129921_4326_) or (fig_511145_12_peg_2509_b2415_VBIEscCol129921_2509_ and fig_511145_12_peg_2510_b2416_VBIEscCol129921_2510_ and fig_511145_12_peg_4325_b4193_VBIEscCol129921_4325_ and fig_511145_12_peg_4327_b4195_VBIEscCol129921_4327_) or (fig_511145_12_peg_2509_b2415_VBIEscCol129921_2509_ and fig_511145_12_peg_2510_b2416_VBIEscCol129921_2510_ and fig_511145_12_peg_4326_b4194_VBIEscCol129921_4326_ and fig_511145_12_peg_4327_b4195_VBIEscCol129921_4327_) or (fig_511145_12_peg_2509_b2415_VBIEscCol129921_2509_ and fig_511145_12_peg_2510_b2416_VBIEscCol129921_2510_ and fig_511145_12_peg_3028_b2934_VBIEscCol129921_3028_ and fig_511145_12_peg_4325_b4193_VBIEscCol129921_4325_ and fig_511145_12_peg_4326_b4194_VBIEscCol129921_4326_) or (fig_511145_12_peg_2509_b2415_VBIEscCol129921_2509_ and fig_511145_12_peg_2510_b2416_VBIEscCol129921_2510_ and fig_511145_12_peg_4325_b4193_VBIEscCol129921_4325_ and fig_511145_12_peg_4326_b4194_VBIEscCol129921_4326_ and fig_511145_12_peg_4327_b4195_VBIEscCol129921_4327_) | -
L-asparagine reversible transport via proton symport (periplasm) | L-Asparagine [periplasm] + H+ [periplasm] <-> L-Asparagine [cytosol] + H+ [cytosol] | several | - | fig_511145_12_peg_1519_b1453_VBIEscCol129921_1519_ | -
Arsenite efflux via ATP hydrolysis (periplasm) | Arsenite [cytosol] + ATP [cytosol] + H2O [cytosol] -> ADP [cytosol] + Arsenite [periplasm] + H+ [cytosol] + Phosphate [cytosol] | several | 3.6.3.16 | fig_511145_12_peg_2733_b2641_VBIEscCol129921_2733_ or fig_511145_12_peg_3606_b3502_VBIEscCol129921_3606_ | -
Arsenate reversible transport via symport (periplasm) | Arsenate [periplasm] + H+ [periplasm] <-> Arsenate [cytosol] + H+ [cytosol] | several | - | - | -
L-aspartate transport via ABC system (periplasm) | L-Aspartate [periplasm] + ATP [cytosol] + H2O [cytosol] -> ADP [cytosol] + L-Aspartate [cytosol] + H+ [cytosol] + Phosphate [cytosol] | several | 3.6.3.21 | (fig_511145_12_peg_684_b0653_VBIEscCol129921_0684_ and fig_511145_12_peg_685_b0654_VBIEscCol129921_0685_ and fig_511145_12_peg_686_b0655_VBIEscCol129921_0686_) or (fig_511145_12_peg_3368_b3268_VBIEscCol129921_3368_ and fig_511145_12_peg_3369_b3269_VBIEscCol129921_3369_ and fig_511145_12_peg_3370_b3270_VBIEscCol129921_3370_ and fig_511145_12_peg_3371_b3271_VBIEscCol129921_3371_) or (fig_511145_12_peg_683_b0652_VBIEscCol129921_0683_ and fig_511145_12_peg_684_b0653_VBIEscCol129921_0684_ and fig_511145_12_peg_685_b0654_VBIEscCol129921_0685_ and fig_511145_12_peg_686_b0655_VBIEscCol129921_0686_) | -
Succinate:aspartate antiporter (periplasm) | L-Aspartate [periplasm] + Succinate [cytosol] <-> L-Aspartate [cytosol] + Succinate [periplasm] | several | - | fig_511145_12_peg_4254_b4123_VBIEscCol129921_4254_ or fig_511145_12_peg_4269_b4138_VBIEscCol129921_4269_ or fig_511145_12_peg_651_b0621_VBIEscCol129921_0651_ | -
Succinate transport via proton symport (2 H) (periplasm) | 2 H+ [periplasm] + Succinate [periplasm] -> 2 H+ [cytosol] + Succinate [cytosol] | several | - | fig_511145_12_peg_3638_b3528_VBIEscCol129921_3638_ | -
Citrate transport via succinate antiport (periplasm) | Citrate [periplasm] + Succinate [cytosol] -> Citrate [cytosol] + Succinate [periplasm] | several | - | fig_511145_12_peg_642_b0612_VBIEscCol129921_0642_ | -
Succintate transport via proton symport (3 H) (periplasm) | 3 H+ [periplasm] + Succinate [periplasm] -> 3 H+ [cytosol] + Succinate [cytosol] | several | - | fig_511145_12_peg_4254_b4123_VBIEscCol129921_4254_ or fig_511145_12_peg_4269_b4138_VBIEscCol129921_4269_ | -
Succinate:fumarate antiporter (periplasm) | Fumarate [periplasm] + Succinate [cytosol] <-> Fumarate [cytosol] + Succinate [periplasm] | several | - | fig_511145_12_peg_4254_b4123_VBIEscCol129921_4254_ or fig_511145_12_peg_4269_b4138_VBIEscCol129921_4269_ or fig_511145_12_peg_651_b0621_VBIEscCol129921_0651_ | -
Tartrate/succinate antiporter (periplasm) | Succinate [cytosol] + L-tartrate [periplasm] <-> Succinate [periplasm] + L-tartrate [cytosol] | several | - | fig_511145_12_peg_3157_b3063_VBIEscCol129921_3157_ | -
Succinate:malate antiporter (periplasm) | L-Malate [periplasm] + Succinate [cytosol] <-> L-Malate [cytosol] + Succinate [periplasm] | several | - | fig_511145_12_peg_4254_b4123_VBIEscCol129921_4254_ or fig_511145_12_peg_4269_b4138_VBIEscCol129921_4269_ or fig_511145_12_peg_651_b0621_VBIEscCol129921_0651_ | -
Succinate:D-tartrate antiporter (periplasm) | Succinate [cytosol] + D-tartrate [periplasm] <-> Succinate [periplasm] + D-tartrate [cytosol] | several | - | fig_511145_12_peg_4254_b4123_VBIEscCol129921_4254_ | -
Aspartate transport via proton symport (2 H) (periplasm) | L-Aspartate [periplasm] + 2 H+ [periplasm] -> L-Aspartate [cytosol] + 2 H+ [cytosol] | several | - | fig_511145_12_peg_3638_b3528_VBIEscCol129921_3638_ | -
L-asparate transport via proton symport (3 H) (periplasm) | L-Aspartate [periplasm] + 3 H+ [periplasm] -> L-Aspartate [cytosol] + 3 H+ [cytosol] | several | - | fig_511145_12_peg_4254_b4123_VBIEscCol129921_4254_ or fig_511145_12_peg_4269_b4138_VBIEscCol129921_4269_ | -
L-aspartate transport in via proton symport (periplasm) | L-Aspartate [periplasm] + H+ [periplasm] -> L-Aspartate [cytosol] + H+ [cytosol] | several | - | fig_511145_12_peg_4201_b4077_VBIEscCol129921_4201_ | -
Beta-alanine transport in via proton symport (periplasm) | Beta-Alanine [periplasm] + H+ [periplasm] -> Beta-Alanine [cytosol] + H+ [cytosol] | several | - | fig_511145_12_peg_3913_b3795_VBIEscCol129921_3913_ or fig_511145_12_peg_4340_b4208_VBIEscCol129921_4340_ | -
Butanesulfonate transport via ABC system (periplasm) | ATP [cytosol] + Butanesulfonate [periplasm] + H2O [cytosol] -> ADP [cytosol] + Butanesulfonate [cytosol] + H+ [cytosol] + Phosphate [cytosol] | several | - | fig_511145_12_peg_377_b0366_VBIEscCol129921_0377_ or fig_511145_12_peg_970_b0936_VBIEscCol129921_0970_ or (fig_511145_12_peg_376_b0365_VBIEscCol129921_0376_ and fig_511145_12_peg_377_b0366_VBIEscCol129921_0377_) or (fig_511145_12_peg_377_b0366_VBIEscCol129921_0377_ and fig_511145_12_peg_378_b0367_VBIEscCol129921_0378_) or (fig_511145_12_peg_967_b0933_VBIEscCol129921_0967_ and fig_511145_12_peg_968_b0934_VBIEscCol129921_0968_) or (fig_511145_12_peg_967_b0933_VBIEscCol129921_0967_ and fig_511145_12_peg_970_b0936_VBIEscCol129921_0970_) or (fig_511145_12_peg_968_b0934_VBIEscCol129921_0968_ and fig_511145_12_peg_970_b0936_VBIEscCol129921_0970_) or (fig_511145_12_peg_376_b0365_VBIEscCol129921_0376_ and fig_511145_12_peg_377_b0366_VBIEscCol129921_0377_ and fig_511145_12_peg_378_b0367_VBIEscCol129921_0378_) or (fig_511145_12_peg_967_b0933_VBIEscCol129921_0967_ and fig_511145_12_peg_968_b0934_VBIEscCol129921_0968_ and fig_511145_12_peg_970_b0936_VBIEscCol129921_0970_) | -
Butyrate transport via proton symport, reversible (periplasm) | Butyrate (n-C4:0) [periplasm] + H+ [periplasm] <-> Butyrate (n-C4:0) [cytosol] + H+ [cytosol] | several | - | fig_511145_12_peg_2312_b2223_VBIEscCol129921_2312_ | -
Cadmium (Cd+2) transport out via proton antiport (periplasm) | Cadmium [cytosol] + H+ [periplasm] + Potassium [periplasm] -> Cadmium [periplasm] + H+ [cytosol] + Potassium [cytosol] | several | - | fig_511145_12_peg_908_b0878_VBIEscCol129921_0908_ | -
Cellobiose transport via PEPPyr PTS | Cellobiose [extracellular space] + Phosphoenolpyruvate [cytosol] -> 6pgg c [cytosol] + Pyruvate [cytosol] | several | - | fig_511145_12_peg_4069_b3947_VBIEscCol129921_4069_ | -
L-Cysteinylglycine (Cys-Gly) transport via ABC system (periplasm) | ATP [cytosol] + Cys-Gly [periplasm] + H2O [cytosol] -> ADP [cytosol] + Cys-Gly [cytosol] + H+ [cytosol] + Phosphate [cytosol] | several | - | (fig_511145_12_peg_1345_b1290_VBIEscCol129921_1345_ and fig_511145_12_peg_1349_b1294_VBIEscCol129921_1349_ and fig_511145_12_peg_4225_b4097_VBIEscCol129921_4225_) or (fig_511145_12_peg_3652_b3540_VBIEscCol129921_3652_ and fig_511145_12_peg_3653_b3541_VBIEscCol129921_3653_ and fig_511145_12_peg_3654_b3542_VBIEscCol129921_3654_ and fig_511145_12_peg_3655_b3543_VBIEscCol129921_3655_ and fig_511145_12_peg_3657_b3544_VBIEscCol129921_3657_) | -
Choline transport via ABC system (periplasm) | ATP [cytosol] + Choline [periplasm] + H2O [cytosol] -> ADP [cytosol] + Choline [cytosol] + H+ [cytosol] + Phosphate [cytosol] | several | - | fig_511145_12_peg_820_b0794_VBIEscCol129921_0820_ or (fig_511145_12_peg_2208_b2128_VBIEscCol129921_2208_ and fig_511145_12_peg_2209_b2129_VBIEscCol129921_2209_ and fig_511145_12_peg_2210_b2130_VBIEscCol129921_2210_) or (fig_511145_12_peg_2208_b2128_VBIEscCol129921_2208_ and fig_511145_12_peg_2210_b2130_VBIEscCol129921_2210_ and fig_511145_12_peg_2211_b2131_VBIEscCol129921_2211_) or (fig_511145_12_peg_2208_b2128_VBIEscCol129921_2208_ and fig_511145_12_peg_2209_b2129_VBIEscCol129921_2209_ and fig_511145_12_peg_2210_b2130_VBIEscCol129921_2210_ and fig_511145_12_peg_2211_b2131_VBIEscCol129921_2211_) | -
Choline transport via proton symport (periplasm) | Choline [periplasm] + H+ [periplasm] -> Choline [cytosol] + H+ [cytosol] | several | - | fig_511145_12_peg_1877_b1801_VBIEscCol129921_1877_ or fig_511145_12_peg_321_b0314_VBIEscCol129921_0321_ | -
Chitobiose transport via PEP:Pyr PTS (periplasm) | N,N'-diacetylchitobiose [periplasm] + Phosphoenolpyruvate [cytosol] -> Diacetylchitobiose-6-phosphate [cytosol] + Pyruvate [cytosol] | several | - | fig_511145_12_peg_2510_b2416_VBIEscCol129921_2510_ | -
CO2 transporter via diffusion (periplasm) | CO2 [periplasm] <-> CO2 [cytosol] | several | - | none (spontaneous) | -
Cobalt transport out via proton antiporter (periplasm) | Co2+ [cytosol] + H+ [periplasm] + Potassium [periplasm] -> Co2+ [periplasm] + H+ [cytosol] + Potassium [cytosol] | several | - | fig_511145_12_peg_908_b0878_VBIEscCol129921_0908_ | -
P-cresol transport out via proton antiport (periplasm) | P-Cresol [cytosol] + H+ [periplasm] -> P-Cresol [periplasm] + H+ [cytosol] | several | - | - | -
L-carnitine transport via ABC system (periplasm) | ATP [cytosol] + L-Carnitine [periplasm] + H2O [cytosol] -> ADP [cytosol] + L-Carnitine [cytosol] + H+ [cytosol] + Phosphate [cytosol] | several | - | fig_511145_12_peg_2769_b2677_VBIEscCol129921_2769_ or fig_511145_12_peg_3289_b3195_VBIEscCol129921_3289_ or fig_511145_12_peg_820_b0794_VBIEscCol129921_0820_ or (fig_511145_12_peg_2770_b2678_VBIEscCol129921_2770_ and fig_511145_12_peg_2771_b2679_VBIEscCol129921_2771_) or (fig_511145_12_peg_2769_b2677_VBIEscCol129921_2769_ and fig_511145_12_peg_2770_b2678_VBIEscCol129921_2770_ and fig_511145_12_peg_2771_b2679_VBIEscCol129921_2771_) | -
L-carnitine outward transport (H+ antiport) | L-Carnitine [periplasm] + H+ [periplasm] <-> L-Carnitine [cytosol] + H+ [cytosol] | several | - | fig_511145_12_peg_4242_b4111_VBIEscCol129921_4242_ | -
Carnitine/butyrobetaine antiporter (periplasm) | L-Carnitine [periplasm] + Gamma-butyrobetaine [cytosol] -> L-Carnitine [cytosol] + Gamma-butyrobetaine [periplasm] | several | - | fig_511145_12_peg_39_b0040_VBIEscCol129921_0039_ | -
Chromate transport via ABC system (periplasm) | ATP [cytosol] + Chromate [periplasm] + H2O [cytosol] -> ADP [cytosol] + Chromate [cytosol] + H+ [cytosol] + Phosphate [cytosol] | several | - | fig_511145_12_peg_265_b0262_VBIEscCol129921_0265_ | -
Cytosine transport in via proton symport (periplasm) | Cytosine [periplasm] + H+ [periplasm] -> Cytosine [cytosol] + H+ [cytosol] | several | - | fig_511145_12_peg_343_b0336_VBIEscCol129921_0343_ | -
Crotonobetaine transport via ABC system (periplasm) | ATP [cytosol] + Crotonobetaine [periplasm] + H2O [cytosol] -> ADP [cytosol] + Crotonobetaine [cytosol] + H+ [cytosol] + Phosphate [cytosol] | several | - | fig_511145_12_peg_2769_b2677_VBIEscCol129921_2769_ or fig_511145_12_peg_3289_b3195_VBIEscCol129921_3289_ or (fig_511145_12_peg_2770_b2678_VBIEscCol129921_2770_ and fig_511145_12_peg_2771_b2679_VBIEscCol129921_2771_) or (fig_511145_12_peg_2769_b2677_VBIEscCol129921_2769_ and fig_511145_12_peg_2770_b2678_VBIEscCol129921_2770_ and fig_511145_12_peg_2771_b2679_VBIEscCol129921_2771_) | -
Cronobetaine outward transport (H+ antiport) | Crotonobetaine [periplasm] + H+ [periplasm] <-> Crotonobetaine [cytosol] + H+ [cytosol] | several | - | fig_511145_12_peg_4242_b4111_VBIEscCol129921_4242_ | -
Copper transport via ABC system (periplasm) | ATP [cytosol] + Cu2+ [periplasm] + H2O [cytosol] -> ADP [cytosol] + Cu2+ [cytosol] + H+ [cytosol] + Phosphate [cytosol] | several | 3.6.3.4 | fig_511145_12_peg_4540_b4391_VBIEscCol129921_4540_ | -
Cyanate transport via proton symport (periplasm) | Cyanate [periplasm] + H+ [periplasm] -> Cyanate [cytosol] + H+ [cytosol] | several | - | fig_511145_12_peg_349_b0341_VBIEscCol129921_0349_ | -
D-cysteine uptake via ABC system (periplasm) | ATP [cytosol] + D-Cysteine [periplasm] + H2O [cytosol] -> ADP [cytosol] + D-Cysteine [cytosol] + H+ [cytosol] + Phosphate [cytosol] | several | - | - | -
Cytidine transport in via proton symport (periplasm) | Cytidine [periplasm] + H+ [periplasm] <-> Cytidine [cytosol] + H+ [cytosol] | several | - | fig_511145_12_peg_2490_b2393_VBIEscCol129921_2490_ or fig_511145_12_peg_2499_b2406_VBIEscCol129921_2499_ or fig_511145_12_peg_3060_b2964_VBIEscCol129921_3060_ | -
Deoxyadenosine transport in via proton symport (periplasm) | Deoxyadenosine [periplasm] + H+ [periplasm] -> Deoxyadenosine [cytosol] + H+ [cytosol] | several | - | fig_511145_12_peg_2490_b2393_VBIEscCol129921_2490_ or fig_511145_12_peg_3060_b2964_VBIEscCol129921_3060_ | -